Mevalonate Branch of Isoprenoid Biosynthesis in Bacillus anthracis str. Ames
Subsystem of Bacillus anthracis str. Ames SEED model (ModelSEED/ProjectNotebooks), a genome-scale metabolic model of Bacillus anthracis str. Ames. It holds 10 reactions and 9 genes.

- Pyruvate + H+ + Glyceraldehyde3-phosphate -> CO2 + 1-deoxy-D-xylulose5-phosphate in the cytosol. 1-Deoxy-D-xylulose-5-phosphate pyruvate-lyase (carboxylating) (EC 2.2.1.7), encoded by peg.4057.
- NADP + 2-C-methyl-D-erythritol4-phosphate <-> NADPH + H+ + 1-deoxy-D-xylulose5-phosphate in the cytosol. 1-Deoxy-D-xylulose-5-phosphate isomeroreductase (EC 1.1.1.267), encoded by (peg.3121) or (peg.3630).
- NADPH + H+ + 1-Hydroxy-2-methyl-2-butenyl 4-diphosphate -> H2O + NADP + Isopentenyldiphosphate in the cytosol. isopentenyl-diphosphate:NAD(P)+ oxidoreductase (EC 1.17.1.2), encoded by peg.4163.
- Isopentenyldiphosphate <-> DMAPP in the cytosol. Isopentenyl-diphosphate delta3-delta2-isomerase (EC 5.3.3.2), encoded by peg.1399.
- 7 Isopentenyldiphosphate + trans,trans,cis-Geranylgeranyl diphosphate -> 7 PPi + Bactoprenyl diphosphate in the cytosol. di-trans,poly-cis-Decaprenyl-diphosphate:isopentenyl-diphosphate (EC 2.5.1.31), encoded by peg.3632.
- Isopentenyldiphosphate + Farnesyldiphosphate -> PPi + trans,trans,cis-Geranylgeranyl diphosphate in the cytosol. Farnesyl diphosphate:Isopentenyl diphosphate farnesyl transferase (EC 2.5.1.-), encoded by peg.3632.
- NADPH + H+ + 1-Hydroxy-2-methyl-2-butenyl 4-diphosphate -> H2O + NADP + DMAPP in the cytosol. dimethyallyl diphosphate:NADP+ oxidoreductase (EC 1.17.1.2), encoded by peg.4163.
- CTP + 2-C-methyl-D-erythritol4-phosphate <-> PPi + 4--cytidine5-diphospho-2-C-methyl-D-erythritol in the cytosol. CTP: 2-C-Methyl-D-erythritol 4-phosphate cytidylyltransferase (EC 2.7.7.60), encoded by peg.81.
- ATP + 4--cytidine5-diphospho-2-C-methyl-D-erythritol <-> ADP + 2-phospho-4--cytidine5-diphospho-2-C-methyl-D-erythritol in the cytosol. ATP: 4-(Cytidine 5'-diphospho)-2-C-methyl-D-erythritol (EC 2.7.1.148), encoded by peg.40.
- 2-phospho-4--cytidine5-diphospho-2-C-methyl-D-erythritol <-> CMP + 2-C-methyl-D-erythritol2-4-cyclodiphosphate in the cytosol. 2-Phospho-4-(cytidine 5'-diphospho)-2-C-methyl-D-erythritol (EC 4.6.1.12), encoded by peg.82.

Genes: peg.82, peg.1399, peg.4057, peg.40, peg.3632, peg.4163, peg.3121, peg.3630, peg.81